Cysteine metabolism in Chlamydomonas reinhardtii
Subsystem of C_reinhardtii_iCre1355_auto (ankueken/concordant_complexes), a genome-scale metabolic model of Chlamydomonas reinhardtii. It holds 15 reactions and 21 genes.

reaction | equation | compartment | EC | gene rule | PMID
cystathionine beta-lyase, cystine | H2O + L-Cystine → Ammonium + Pyruvate + Thiocysteine | chloroplast | 4.4.1.1, 4.4.1.8, 4.4.1. | Cre16.g669550.t1.2 | -
cystathionine beta-lyase | H+ + Hydrogen sulfide + Ammonium + Pyruvate → L-Cysteine + H2O | chloroplast | 4.4.1.1, 4.4.1.28, 4.4.1.8 | Cre16.g669550.t1.2 | -
cysteine dioxygenase | L-Cysteine + O2 → 3-Sulfino-L-alanine + H+ | chloroplast | 1.13.11.20 | Cre03.g163950.t1.1 or Cre03.g174400.t1.2 | -
aspartate aminotransferase, glutamate forming | 3-Sulfino-L-alanine + 2-Oxoglutarate → 3-Sulfinopyruvate + L-Glutamate | chloroplast | 2.6.1.1 | Cre02.g097900.t1.2 or Cre09.g387726.t1.1 or Cre02.g147302.t1.1 | -
aspartate aminotransferase, cysteate forming | 2-Oxoglutarate + L-Cysteate ⇌ 3-Sulfopyruvate + L-Glutamate | chloroplast | 2.6.1.1 | Cre02.g097900.t1.2 or Cre09.g387726.t1.1 or Cre02.g147302.t1.1 | -
aspartate aminotransferase, cysteine forming, mitochondria | L-Glutamate + Mercaptopyruvate → 2-Oxoglutarate + L-Cysteine | chloroplast | 2.6.1.1, 2.6.1.3 | Cre02.g097900.t1.2 or Cre09.g387726.t1.1 or Cre06.g257950.t1.2 | -
serine O-acetyltransferase | Acetyl-CoA + L-Serine → O-Acetyl-L-serine + CoA | chloroplast | 2.3.1.30 | Cre17.g713850.t1.1 or Cre10.g466750.t1.1 or Cre10.g466750.t2.1 | -
cysteine synthase | O-Acetyl-L-serine + Hydrogen sulfide → Acetate + L-Cysteine | chloroplast | 2.5.1.47, 2.5.1.65 | Cre16.g664250.t1.2 or Cre16.g685550.t1.2 or Cre03.g172850.t1.2 or Cre08.g367600.t1.2 | -
cysteine synthase, thioredoxin | O-Acetyl-L-serine + Reduced thioredoxin + Thiosulfate → Acetate + L-Cysteine + H+ + HSO3- + Oxidized thioredoxin | chloroplast | 2.5.1.47, 2.5.1.49, 4.2.99.8 | (Cre01.g066552.t1.1 or Cre05.g243050.t1.2 or Cre10.g446100.t1.2) and (Cre08.g367600.t1.2 or Cre16.g664250.t1.2 or Cre03.g172850.t1.2 or Cre16.g685550.t1.2) | -
serine O-acetyltransferase, mitochondria | Acetyl-CoA + L-Serine → O-Acetyl-L-serine + CoA | mitochondria | 2.3.1.30 | Cre17.g713850.t1.1 or Cre10.g466750.t1.1 or Cre10.g466750.t2.1 | -
aspartate aminotransferase, cysteate forming, mitochondria | 2-Oxoglutarate + L-Cysteate ⇌ 3-Sulfopyruvate + L-Glutamate | mitochondria | - | Cre02.g097900.t1.2 or Cre09.g387726.t1.1 or Cre06.g257950.t1.2 or Cre02.g147302.t1.1 | -
aspartate aminotransferase, cysteine forming | L-Glutamate + Mercaptopyruvate → 2-Oxoglutarate + L-Cysteine | mitochondria | 2.6.1.1, 2.6.1.3 | Cre02.g097900.t1.2 or Cre09.g387726.t1.1 | -
aspartate aminotransferase, glutamate forming, mitochondria | 3-Sulfino-L-alanine + 2-Oxoglutarate → 3-Sulfinopyruvate + L-Glutamate | mitochondria | 2.6.1.1 | Cre02.g097900.t1.2 or Cre09.g387726.t1.1 or Cre06.g257950.t1.2 or Cre02.g147302.t1.1 | -
cysteine---tRNA ligase | ATP + L-Cysteine + tRNA(Cys) → AMP + L-Cysteinyl-tRNA(Cys) + H+ + Diphosphate | cytosol | - | Cre03.g169850.t1.2 or Cre01.g069472.t1.1 | -
Cysteine-tRNA aminoacylhydrolase | L-Cysteinyl-tRNA(Cys) + H2O → L-Cysteine + tRNA(Cys) | cytosol | - | Cre17.g747297.t1.1 or Cre02.g076600.t1.2 | -